AGORA2 Staphylococcus aureus M1322: Citric acid cycle
Organism: Staphylococcus aureus M1322
21 reactions and 21 genes.

reaction | equation | compartment | EC | gene rule | PMID
ACONTa: aconitase (half-reaction A, Citrate hydro-lyase) | Citrate <-> cis-Aconitate + H2O | cytosol | 4.2.1.3 | unknown gene and U7U_RS06280 | -
ACONTb: aconitase (half-reaction B, Isocitrate hydro-lyase) | cis-Aconitate + H2O <-> Isocitrate | cytosol | 4.2.1.3 | unknown gene and U7U_RS06280 | -
ICDHxi: isocitrate dehydrogenase NAD irreversible | Isocitrate + NAD+ -> 2-Oxoglutarate + CO2 + NADH | cytosol | - | - | -
OOR2r: 2-oxoglutarate synthase (rev) | CO2 + Reduced ferredoxin + Succinyl-CoA <-> 2-Oxoglutarate + CoA + Oxidized ferredoxin + H+ | cytosol | 1.2.7.3 | U7U_RS05975 or U7U_RS05980 | -
r0163c: 2-oxoglutarate dehydrogenase | 2-Oxoglutarate + H+ + Thiamine diphosphate -> 3-Carboxy-1-hydroxypropyl-ThPP + CO2 | cytosol | 1.2.4.2 | 1158488.3.525_12.peg or 1158488.3.526_11.peg | -
3CARLPDH: 3-Carboxy-1-hydroxypropyl-ThPP:lipoamide | 3-Carboxy-1-hydroxypropyl-ThPP + lipoamide <-> S-Succinyldihydrolipoamide + Thiamine diphosphate | cytosol | 1.2.4.2 | 1158488.3.525_12.peg or 1158488.3.526_11.peg | -
ICDHy: Isocitrate Dehydrogenase (NADP) | Isocitrate + NADP+ -> 2-Oxoglutarate + CO2 + NADPH | cytosol | 1.1.1.42 | 1158488.3.805_7.peg | -
OAASr: Oxaloacetate synthase, reversible | Citrate + CoA + H+ <-> Acetyl-CoA + H2O + Oxaloacetate | cytosol | 2.3.3.1, 2.3.3.3, 4.1.3.7 | 1158488.3.806.peg | -
MDH: Malate Dehydrogenase | L-malate + NAD+ <-> H+ + NADH + Oxaloacetate | cytosol | 1.1.1.299, 1.1.1.37 | 1158488.3.2034_38.peg | -
PPCK: phosphoenolpyruvate carboxykinase | ATP + Oxaloacetate -> ADP + CO2 + Phosphoenolpyruvate | cytosol | 4.1.1.49 | 1158488.3.897_20.peg | -
SUCD4: succinate dehyrdogenase | FADH2 + Ubiquinone-8 <-> FAD + Ubiquinol-8 | cytosol | 1.3.99.1 | (U7U_RS05265 and U7U_RS05260) or U7U_RS05255 | -
FRD7: fumarate reductase | Fumarate + Ubiquinol-8 -> Ubiquinone-8 + Succinate | cytosol | 1.3.99.1 | - | -
SUCD1: succinate dehydrogenase | FAD + Succinate <-> FADH2 + Fumarate | cytosol | 1.3.5.2 | U7U_RS05255 and U7U_RS05265 and U7U_RS05260 | -
FUM: Fumarase | Fumarate + H2O <-> L-malate | cytosol | 4.2.1.2 | 1158488.3.958_36.peg | -
MALFADOi: (S)-Malate:FAD oxidoreductase, irreversible | FAD + L-malate -> FADH2 + Oxaloacetate | cytosol | - | U7U_RS11345 or U7U_RS12530 | -
MDH2: Malate dehydrogenase (ubiquinone 8 as acceptor) | L-malate + Ubiquinone-8 -> Oxaloacetate + Ubiquinol-8 | cytosol | 1.1.5.4 | 1158488.3.1456_40.peg | -
MDH3: Malate dehydrogenase (menaquinone 8 as acceptor) | L-malate + Menaquinone 8 -> Menaquinol 8 + Oxaloacetate | cytosol | 1.1.5.4 | 1158488.3.1456_40.peg | -
SUCDi: succinate dehydrogenase (irreversible) | Ubiquinone-8 + Succinate -> Fumarate + Ubiquinol-8 | cytosol | 1.3.5.2 | 1158488.3.253_32.peg or 1158488.3.254_27.peg or 1158488.3.255_28.peg | -
SUCDimq: succinate dehydrogenase (irreversible) (menaquinone8) | Menaquinone 8 + Succinate -> Fumarate + Menaquinol 8 | cytosol | - | 1158488.3.253_32.peg or 1158488.3.254_27.peg or 1158488.3.255_28.peg | -
SUCOAS: succinyl-CoA synthetase (ADP-forming) | ATP + CoA + Succinate <-> ADP + phosphate + Succinyl-CoA | cytosol | 6.2.1.5 | 1158488.3.355_21.peg or 1158488.3.356_20.peg | -
r0556ci: succinyl-CoA:enzyme N6-(dihydrolipoyl)lysine S-succinyltransferase, irreversible | dihydrolipoamide + Succinyl-CoA -> S-Succinyldihydrolipoamide + CoA | cytosol | - | 1158488.3.525_12.peg or 1158488.3.526_11.peg | -